Fatty acid biosynthesis in an organism or community that the file does not name
Subsystem of outputD (diCenzo-GC/Tn-Core), a genome-scale metabolic model of an organism or community that the file does not name. It holds 30 reactions and 11 genes.
The model file names no subsystems; reactions are grouped by the subsystem or pathway that their identifiers have in BiGG, VMH, KEGG or MetaCyc, so a group may be only a fragment of its pathway.

reaction | equation | compartment | EC | gene rule | PMID
(3R)-3-Hydroxybutanoyl-[acyl-carrier-protein] hydro-lyase | D-3-Hydroxyhexanoyl-[acp] <=> H2O + (2E)-Hexenoyl-[acp] | cytosol | 2.3.1.85, 2.3.1.86, 4.2.1.58 | smc02092 or smc00328 | -
Hexanoyl-[acyl-carrier protein]:malonyl-CoA | H+ + NADH + (2E)-Hexenoyl-[acp] => NAD + Hexanoyl-ACP | cytosol | 1.3.1.9, 2.3.1.86 | smc00005 or smc00326 | -
hexanoyl-[acyl-carrier protein]:malonyl-[acyl-carrier-protein] | H+ + Malonyl-acyl-carrierprotein- + Hexanoyl-ACP => CO2 + ACP + 3-oxooctanoyl-acp | cytosol | 2.3.1.179, 2.3.1.180, 2.3.1.41 | (smc01785 and (smc00574 or smc04273 or smc04275)) or smc00327 | -
(3R)-3-Hydroxyoctanoyl-[acyl-carrier-protein]:NADP+ oxidoreductase | NADP + (R)-3-Hydroxyoctanoyl-[acyl-carrier protein] <=> H+ + NADPH + 3-oxooctanoyl-acp | cytosol | 1.1.1.100, 2.3.1.85, 2.3.1.86 | smc00572 | -
dodecanoyl-[acyl-carrier-protein]:malonyl-[acyl-carrier-protein] | H+ + Malonyl-acyl-carrierprotein- + Dodecanoyl-ACP <=> CO2 + ACP + 3-oxotetradecanoyl-acp | cytosol | 2.3.1.179, 2.3.1.180, 2.3.1.41 | (smc01785 and (smc00574 or smc04273 or smc04275)) or smc00327 | -
(3R)-3-Hydroxytetradecanoyl-[acyl-carrier-protein]:NADP+ | NADP + HMA <=> H+ + NADPH + 3-oxotetradecanoyl-acp | cytosol | 1.1.1.100, 2.3.1.85, 2.3.1.86 | smc00572 | -
acetyl-CoA:[acyl-carrier-protein] S-acetyltransferase | Acetyl-CoA + ACP <=> CoA + Acetyl-ACP | cytosol | 2.3.1.179, 2.3.1.180, 2.3.1.38 | (smc01785 and (smc00574 or smc04273 or smc04275)) or smc00327 | -
Acyl-[acyl-carrier-protein]:malonyl-[acyl-carrier-protein] | H+ + Malonyl-acyl-carrierprotein- + Acetyl-ACP <=> CO2 + ACP + Acetoacetyl-ACP | cytosol | 2.3.1.179, 2.3.1.180, 2.3.1.41 | (smc01785 and (smc00574 or smc04273 or smc04275)) or smc00327 | -
(3R)-3-Hydroxybutanoyl-[acyl-carrier protein]:NADP+ oxidoreductase | NADP + (R)-3-Hydroxybutanoyl-[acyl-carrier protein] <=> H+ + NADPH + Acetoacetyl-ACP | cytosol | 1.1.1.100, 2.3.1.85, 2.3.1.86 | smc00572 | -
malonyl-ACP:[acyl-carrier-protein] transferase | ACP + Malonyl-CoA <=> CoA + Malonyl-acyl-carrierprotein- | cytosol | 2.3.1.39, 2.3.1.85, 2.3.1.86 | smc00571 | -
butyryl-[acyl-carrier protein]:malonyl-[acyl-carrier-protein] | H+ + Malonyl-acyl-carrierprotein- + Butyryl-ACP => CO2 + ACP + 3-Oxohexanoyl-[acp] | cytosol | 2.3.1.179, 2.3.1.180, 2.3.1.41 | (smc01785 and (smc00574 or smc04273 or smc04275)) or smc00327 | -
(3R)-3-Hydroxyhexanoyl-[acyl-carrier-protein]:NADP+ oxidoreductase | NADP + D-3-Hydroxyhexanoyl-[acp] <=> H+ + NADPH + 3-Oxohexanoyl-[acp] | cytosol | 1.1.1.100, 2.3.1.85, 2.3.1.86 | smc00572 | -
Decanoyl-[acyl-carrier protein]:malonyl-[acyl-carrier-protein] | H+ + Malonyl-acyl-carrierprotein- + Decanoyl-ACP => CO2 + ACP + 3-oxododecanoyl-acp | cytosol | 2.3.1.179, 2.3.1.180, 2.3.1.41 | (smc01785 and (smc00574 or smc04273 or smc04275)) or smc00327 | -
(3R)-3-Hydroxydodecanoyl-[acyl-carrier-protein]:NADP+ oxidoreductase | NADP + D-3-Hydroxydodecanoyl-[acp] <=> H+ + NADPH + 3-oxododecanoyl-acp | cytosol | 1.1.1.100, 2.3.1.85, 2.3.1.86 | smc00572 | -
Tetradecanoyl-[acyl-carrier protein]:malonyl-[acyl-carrier-protein] | H+ + Malonyl-acyl-carrierprotein- + Myristoyl-ACP => CO2 + ACP + 3-oxohexadecanoyl-acp | cytosol | 2.3.1.179, 2.3.1.180, 2.3.1.41 | (smc01785 and (smc00574 or smc04273 or smc04275)) or smc00327 | -
(3R)-3-Hydroxypalmitoyl-[acyl-carrier-protein]:NADP+ oxidoreductase | NADP + R-3-hydroxypalmitoyl-acyl-carrierprotein- <=> H+ + NADPH + 3-oxohexadecanoyl-acp | cytosol | 1.1.1.100, 2.3.1.85, 2.3.1.86 | smc00572 | -
Octanoyl-[acyl-carrier protein]:malonyl-[acyl-carrier-protein] | H+ + Malonyl-acyl-carrierprotein- + Octanoyl-ACP => CO2 + ACP + 3-oxodecanoyl-acp | cytosol | 2.3.1.179, 2.3.1.180, 2.3.1.41 | (smc01785 and (smc00574 or smc04273 or smc04275)) or smc00327 | -
(3R)-3-Hydroxydecanoyl-[acyl-carrier-protein]:NADP+ oxidoreductase | NADP + (R)-3-Hydroxydecanoyl-[acyl-carrier protein] <=> H+ + NADPH + 3-oxodecanoyl-acp | cytosol | 1.1.1.100, 2.3.1.85, 2.3.1.86 | smc00572 | -
(3R)-3-Hydroxypalmitoyl-[acyl-carrier-protein] hydro-lyase | HMA <=> H2O + (2E)-Tetradecenoyl-[acp] | cytosol | 2.3.1.85, 2.3.1.86, 4.2.1.59 | smc02092 or smc00328 | -
Tetradecanoyl-[acyl-carrier protein]:malonyl-CoA | H+ + NADH + (2E)-Tetradecenoyl-[acp] => NAD + Myristoyl-ACP | cytosol | 1.3.1.9, 2.3.1.86 | smc00005 or smc00326 | -
(3R)-3-Hydroxybutanoyl-[acyl-carrier-protein] hydro-lyase | (R)-3-Hydroxyoctanoyl-[acyl-carrier protein] <=> H2O + (2E)-Octenoyl-[acp] | cytosol | 2.3.1.85, 2.3.1.86, 4.2.1.58 | smc00328 or smc02092 | -
Octanoyl-[acyl-carrier protein]:malonyl-CoA | H+ + NADH + (2E)-Octenoyl-[acp] => NAD + Octanoyl-ACP | cytosol | 1.3.1.9, 2.3.1.86 | smc00005 or smc00326 | -
(3R)-3-Hydroxybutanoyl-[acyl-carrier-protein] hydro-lyase | (R)-3-Hydroxybutanoyl-[acyl-carrier protein] <=> H2O + But-2-enoyl-[acyl-carrier protein] | cytosol | 4.2.1.58 | smc02092 or smc00328 | -
Butyryl-[acyl-carrier protein]:malonyl-CoA | H+ + NADH + But-2-enoyl-[acyl-carrier protein] => NAD + Butyryl-ACP | cytosol | 1.3.1.9, 2.3.1.86 | smc00005 or smc00326 | -
(3R)-3-Hydroxybutanoyl-[acyl-carrier-protein] hydro-lyase | (R)-3-Hydroxydecanoyl-[acyl-carrier protein] <=> H2O + (2E)-Decenoyl-[acp] | cytosol | 2.3.1.85, 2.3.1.86, 4.2.1.58 | smc00328 or smc02092 | -
Decanoyl-[acyl-carrier protein]:malonyl-CoA | H+ + NADH + (2E)-Decenoyl-[acp] => NAD + Decanoyl-ACP | cytosol | 1.3.1.9, 2.3.1.86 | smc00005 or smc00326 | -
(3R)-3-Hydroxypalmitoyl-[acyl-carrier-protein] hydro-lyase | R-3-hydroxypalmitoyl-acyl-carrierprotein- <=> H2O + (2E)-Hexadecenoyl-[acp] | cytosol | 2.3.1.85, 2.3.1.86, 4.2.1.61 | smc00328 or smc02092 | -
Hexadecanoyl-[acyl-carrier protein]:malonyl-CoA | H+ + NADH + (2E)-Hexadecenoyl-[acp] => NAD + hexadecanoyl-acp | cytosol | 1.3.1.9, 2.3.1.86 | smc00005 or smc00326 | -
(3R)-3-Hydroxybutanoyl-[acyl-carrier-protein] hydro-lyase | D-3-Hydroxydodecanoyl-[acp] <=> H2O + (2E)-Dodecenoyl-[acp] | cytosol | 2.3.1.85, 2.3.1.86, 4.2.1.58 | smc02092 or smc00328 | -
Dodecanoyl-[acyl-carrier protein]:malonyl-CoA | H+ + NADH + (2E)-Dodecenoyl-[acp] => NAD + Dodecanoyl-ACP | cytosol | 1.3.1.9, 2.3.1.86 | smc00005 or smc00326 | -